Tyrosine metabolism - Lysobacter antibioticus 76
KEGG pathway lab00350
Organism: Lysobacter antibioticus 76 (Prokaryotes > Bacteria > other Gammaproteobacteria > Lysobacter)
Derived from the reference map by orthology, which does not show that the pathway is active here.
Class: Metabolism > Amino acid metabolism

Tyrosine degradation, tyrosine => homogentisate (module M00044, partly present):
Step 1: L-Tyrosine <=> 3-(4-Hydroxyphenyl)pyruvate. L-Tyrosine + 2-Oxoglutarate <=> 3-(4-Hydroxyphenyl)pyruvate + L-Glutamate (R00734, EC 2.6.1.1, 2.6.1.9). Catalysed by aspartate aminotransferase: LA76x_3890; histidinol-phosphate aminotransferase: hisC (LA76x_2259), hisC (LA76x_3226).
Step 2: 3-(4-Hydroxyphenyl)pyruvate => Homogentisate. 3-(4-Hydroxyphenyl)pyruvate + Oxygen <=> Homogentisate + CO2 (R02521, EC 1.13.11.27). Catalysed by 4-hydroxyphenylpyruvate dioxygenase: hppD (LA76x_1017).
Step 3: Homogentisate => 4-Maleylacetoacetate. Homogentisate + Oxygen <=> 4-Maleylacetoacetate (R02519, EC 1.13.11.5). Catalysed by homogentisate 1,2-dioxygenase: hmgA (LA76x_1019).
Step 4: 4-Maleylacetoacetate <=> 4-Fumarylacetoacetate (R03181, EC 5.2.1.2). Catalysed by maleylacetoacetate isomerase: maiA (LA76x_1063).
Step 5: 4-Fumarylacetoacetate => Acetoacetate + Fumarate. Acetoacetate + Fumarate <=> 4-Fumarylacetoacetate + H2O (R01364, EC 3.7.1.2). Catalysed by fumarylacetoacetate (FAA) hydrolase: LA76x_1062.

Further reactions:
L-Tyrosine => 3,4-Dihydroxy-L-phenylalanine. L-Tyrosine + Oxygen <=> 3,4-Dihydroxy-L-phenylalanine + H2O (R00731, EC 1.14.18.1). Catalysed by tyrosinase: LA76x_3129.
3,4-Dihydroxyphenylacetaldehyde => 3,4-Dihydroxyphenylacetate. 3,4-Dihydroxyphenylacetaldehyde + NAD+ + H2O <=> 3,4-Dihydroxyphenylacetate + NADH + H+ (R03300, EC 1.2.1.39). Catalysed by phenylacetaldehyde dehydrogenase: LA76x_5098.
5,6-Dihydroxyindole => Indole-5,6-quinone. 2 5,6-Dihydroxyindole + Oxygen <=> 2 Indole-5,6-quinone + 2 H2O (R04884, EC 1.14.18.1). Catalysed by tyrosinase: LA76x_3129.
4-Hydroxyphenylacetaldehyde <=> 4-Hydroxyphenylacetate. 4-Hydroxyphenylacetaldehyde + NAD+ + H2O <=> 4-Hydroxyphenylacetate + NADH + H+ (R02695, EC 1.2.1.39). Catalysed by phenylacetaldehyde dehydrogenase: LA76x_5098.
3-Fumarylpyruvate => Pyruvate + Fumarate. 3-Fumarylpyruvate + H2O <=> Fumarate + Pyruvate (R01085, EC 3.7.1.20). Catalysed by fumarylpyruvate hydrolase: LA76x_1380.
L-Tyrosine => Dopaquinone. 3,4-Dihydroxy-L-phenylalanine + L-Tyrosine + Oxygen <=> Dopaquinone + 3,4-Dihydroxy-L-phenylalanine + H2O (R02078, EC 1.14.18.1). Catalysed by tyrosinase: LA76x_3129.
3,4-Dihydroxyphenylethyleneglycol <=> 3,4-Dihydroxymandelaldehyde. 3,4-Dihydroxyphenylethyleneglycol + NAD+ <=> 3,4-Dihydroxymandelaldehyde + NADH + H+ (R04880, EC 1.1.1.1). Catalysed by S-(hydroxymethyl)glutathione dehydrogenase / alcohol dehydrogenase: LA76x_4540; alcohol dehydrogenase, propanol-preferring: adhA (LA76x_2914).
